Valine, leucine and isoleucine degradation in an organism or community that the file does not name
Subsystem of 1496.4688.PATRIC.KEGGprot.bhi (csbl/cdifficile_diet_interactions), a genome-scale metabolic model of an organism or community that the file does not name. It holds 6 reactions and 3 genes.
The model file names no subsystems; reactions are grouped by the subsystem or pathway that their identifiers have in BiGG, VMH, KEGG or MetaCyc, so a group may be only a fragment of its pathway.
Gene identifiers with a prefix, such as cdf:CD630_22060, appear to be sequence matches in KEGG and can belong to other species.

1. (S)-Methylmalonate semialdehyde:NAD+ oxidoreductase, EC 1.2.1.3
   3-Oxo-2-methylpropanoate + H2O + NAD <-> Methylmalonate + NADH + 2 H+  (cytosol)
   Genes: cdf:CD630_22060

2. Isovaleryl-Coa Dehydrogenase, EC 1.3.8.4, 1.3.99.10, 1.3.99.3
   Isovaleryl-CoA + FAD <-> Dimethylacryloyl-CoA + FADH2  (cytosol)
   Genes: psyt:DSAG12_01122

3. 3-methyl-2-oxobutanoate dehydrogenase, 4-Methyl-2-oxopentanoate transforming, EC 1.2.4.4
   4MOP + TPP + H+ <-> 3-Methyl-1-hydroxybutyl-TPP + CO2  (cytosol)
   Genes: vbs:EGM51_15505

4. 3-methyl-2-oxobutanoate dehydrogenase, 3-Methyl-2-oxopentanoate transforming, EC 1.2.4.4
   TPP + H+ + 3MOP <-> 2-Methyl-1-hydroxybutyl-TPP + CO2  (cytosol)
   Genes: vbs:EGM51_15505

5. 3-methyl-2-oxobutanoate dehydrogenase, 2-Methyl-1-hydroxypropyl-ThPP transforming, EC 1.2.4.4
   2-Methyl-1-hydroxypropyl-TPP + Lipoamide <-> TPP + S-(2-Methylpropionyl)-dihydrolipoamide  (cytosol)
   Genes: vbs:EGM51_15505

6. 3-methyl-2-oxobutanoate dehydrogenase, EC 1.2.4.4
   TPP + H+ + 3-Methyl-2-oxobutanoate <-> CO2 + 2-Methyl-1-hydroxypropyl-TPP  (cytosol)
   Genes: vbs:EGM51_15505

Genes: cdf:CD630_22060, vbs:EGM51_15505, psyt:DSAG12_01122